Pathway: Metabolic pathways - Buchnera aphidicola LL01 (Acyrthosiphon pisum) (part 3 of 3)
KEGG pathway bua01100
Organism: Buchnera aphidicola LL01 (Acyrthosiphon pisum) (Prokaryotes > Bacteria > Enterobacteria > Buchnera)
Projected from a reference pathway through KEGG orthologs, so not all of it need apply to this organism.

Further reactions:
- 5,10-Methylenetetrahydrofolate <=> 5-Methyltetrahydrofolate. 5-Methyltetrahydrofolate + NAD+ <=> 5,10-Methylenetetrahydrofolate + NADH + H+ (R07168, EC 1.5.1.54). Catalysed by methylenetetrahydrofolate reductase (NADH): metF (CWO_00210).
- 2-Oxo-3-hydroxy-4-phosphobutanoate <=> O-Phospho-4-hydroxy-L-threonine. O-Phospho-4-hydroxy-L-threonine + 2-Oxoglutarate <=> 2-Oxo-3-hydroxy-4-phosphobutanoate + L-Glutamate (R05085, EC 2.6.1.52). Catalysed by phosphoserine aminotransferase: CWO_01630.
- Inosine <=> Hypoxanthine. Inosine + Orthophosphate <=> Hypoxanthine + alpha-D-Ribose 1-phosphate (R01863, EC 2.4.2.1). Catalysed by purine-nucleoside phosphorylase: deoD.
- Anthranilate <=> N-(5-Phospho-D-ribosyl)anthranilate. N-(5-Phospho-D-ribosyl)anthranilate + Diphosphate <=> Anthranilate + 5-Phospho-alpha-D-ribose 1-diphosphate (R01073, EC 2.4.2.18). Catalysed by anthranilate phosphoribosyltransferase: trpD (CWO_01465).
- N-(5-Phospho-D-ribosyl)anthranilate <=> 1-(2-Carboxyphenylamino)-1-deoxy-D-ribulose 5-phosphate (R03509, EC 5.3.1.24). Catalysed by indole-3-glycerol phosphate synthase / phosphoribosylanthranilate isomerase: CWO_01460.
- 1-(2-Carboxyphenylamino)-1-deoxy-D-ribulose 5-phosphate <=> Indoleglycerol phosphate. 1-(2-Carboxyphenylamino)-1-deoxy-D-ribulose 5-phosphate <=> Indoleglycerol phosphate + CO2 + H2O (R03508, EC 4.1.1.48). Catalysed by indole-3-glycerol phosphate synthase / phosphoribosylanthranilate isomerase: CWO_01460.
- Indoleglycerol phosphate <=> L-Tryptophan. L-Serine + Indoleglycerol phosphate <=> L-Tryptophan + D-Glyceraldehyde 3-phosphate + H2O (R02722, EC 4.2.1.20). Catalysed by tryptophan synthase beta chain: CWO_01455.
- Sedoheptulose 7-phosphate <=> D-glycero-beta-D-manno-Heptose 7-phosphate (R05645, EC 5.3.1.28). Catalysed by D-sedoheptulose 7-phosphate isomerase: gmhA (CWO_01300).
- L-Tyrosine <=> 3-(4-Hydroxyphenyl)pyruvate. L-Tyrosine + 2-Oxoglutarate <=> 3-(4-Hydroxyphenyl)pyruvate + L-Glutamate (R00734, EC 2.6.1.9). Catalysed by histidinol-phosphate aminotransferase: CWO_00490.
- (R)-Pantoate + beta-Alanine <=> Pantothenate. ATP + (R)-Pantoate + beta-Alanine <=> AMP + Diphosphate + Pantothenate (R02473, EC 6.3.2.1). Catalysed by pantoate--beta-alanine ligase: panC (CWO_01000).
- Dephospho-CoA <=> CoA. ATP + Dephospho-CoA <=> ADP + CoA (R00130, EC 2.7.1.24). Catalysed by dephospho-CoA kinase: CWO_01035.
- 8-Amino-7-(carboxyamino)nonanoate <=> Dethiobiotin. 8-Amino-7-(carboxyamino)nonanoate + ATP <=> Dethiobiotin + ADP + Orthophosphate (R12934, EC 6.3.3.3). Catalysed by dethiobiotin synthetase: CWO_01515.
- GMP <=> GDP. ATP + GMP <=> ADP + GDP (R00332, EC 2.7.4.8). Catalysed by guanylate kinase: gmk (CWO_02280).
- 1D-myo-Inositol 3-phosphate <=> myo-Inositol. 1D-myo-Inositol 3-phosphate + H2O <=> myo-Inositol + Orthophosphate (R01187, EC 3.1.3.25). Catalysed by myo-inositol-1(or 4)-monophosphatase: CWO_01490.
- Dihydrolipoylprotein <=> Lipoylprotein. Dihydrolipoylprotein + NAD+ <=> Lipoylprotein + NADH + H+ (R03815, EC 1.8.1.4). Catalysed by dihydrolipoyl dehydrogenase: CWO_01055.
- Sedoheptulose 7-phosphate <=> D-glycero-alpha-D-manno-Heptose 7-phosphate (R09769, EC 5.3.1.28). Catalysed by D-sedoheptulose 7-phosphate isomerase: gmhA.
- 3-Phosphonooxypyruvate <=> O-Phospho-L-serine. O-Phospho-L-serine + 2-Oxoglutarate <=> 3-Phosphonooxypyruvate + L-Glutamate (R04173, EC 2.6.1.52). Catalysed by phosphoserine aminotransferase: CWO_01630.
- Chorismate <=> Prephenate (R01715, EC 5.4.99.5). Catalysed by chorismate mutase / prephenate dehydratase: CWO_02065.
- Prephenate <=> Phenylpyruvate. Prephenate <=> Phenylpyruvate + H2O + CO2 (R01373, EC 4.2.1.51). Catalysed by chorismate mutase / prephenate dehydratase: CWO_02065.
- Phenylpyruvate <=> L-Phenylalanine. L-Phenylalanine + 2-Oxoglutarate <=> Phenylpyruvate + L-Glutamate (R00694, EC 2.6.1.9). Catalysed by histidinol-phosphate aminotransferase: CWO_00490.
- L-Arogenate <=> L-Phenylalanine. L-Arogenate <=> L-Phenylalanine + H2O + CO2 (R00691, EC 4.2.1.51). Catalysed by chorismate mutase / prephenate dehydratase: CWO_02065.
- gamma-L-Glutamyl-L-cysteine <=> Glutathione. ATP + gamma-L-Glutamyl-L-cysteine + Glycine <=> ADP + Orthophosphate + Glutathione (R00497, EC 6.3.2.3). Catalysed by glutathione synthase: CWO_02875.
- Ubiquinone + NADH + H+ => Ubiquinol + NAD+. Ubiquinone + NADH + H+ + 4 H+ <=> Ubiquinol + NAD+ + 4 H+ (R11945, EC 7.1.1.2). Catalysed by NADH-quinone oxidoreductase subunit A: CWO_00780; NADH-quinone oxidoreductase subunit B: CWO_00785; NADH-quinone oxidoreductase subunit E: CWO_00795; NADH-quinone oxidoreductase subunit F: CWO_00800; NADH-quinone oxidoreductase subunit G: CWO_00805; NADH-quinone oxidoreductase subunit H: CWO_00810; NADH-quinone oxidoreductase subunit I: CWO_00815; NADH-quinone oxidoreductase subunit J: CWO_00820; NADH-quinone oxidoreductase subunit K: CWO_00825; NADH-quinone oxidoreductase subunit L: CWO_00830; NADH-quinone oxidoreductase subunit M: CWO_00835; NADH-quinone oxidoreductase subunit N: CWO_00840; NADH-quinone oxidoreductase subunit C/D: CWO_00790.
- D-Ribose 5-phosphate <=> 5-Phospho-alpha-D-ribose 1-diphosphate. ATP + D-Ribose 5-phosphate <=> AMP + 5-Phospho-alpha-D-ribose 1-diphosphate (R01049, EC 2.7.6.1). Catalysed by ribose-phosphate pyrophosphokinase: CWO_00860.
- 2-Oxoadipate <=> Glutaryl-CoA. 2-Oxoadipate + CoA + NAD+ <=> Glutaryl-CoA + CO2 + NADH + H+ (R01933, EC 1.2.1.-). Catalysed by dihydrolipoyl dehydrogenase: CWO_01055; 2-oxoglutarate dehydrogenase E2 component (dihydrolipoamide succinyltransferase): CWO_01580.
- Malonyl-[acyl-carrier protein] + Hexadecanoyl-[acp] <=> 3-Oxostearoyl-[acp]. Hexadecanoyl-[acp] + Malonyl-[acyl-carrier protein] <=> 3-Oxostearoyl-[acp] + Acyl-carrier protein + CO2 (R07762, EC 2.3.1.41). Catalysed by 3-oxoacyl-[acyl-carrier-protein] synthase I: CWO_00435.
- 3-Oxostearoyl-[acp] <=> (3R)-3-Hydroxyoctadecanoyl-[acyl-carrier protein]. 3-Oxostearoyl-[acp] + NADPH + H+ <=> (3R)-3-Hydroxyoctadecanoyl-[acyl-carrier protein] + NADP+ (R07763, EC 1.1.1.100). Catalysed by 3-oxoacyl-[acyl-carrier protein] reductase: CWO_01850.
- (3R)-3-Hydroxyoctadecanoyl-[acyl-carrier protein] <=> (2E)-Octadecenoyl-[acp]. (3R)-3-Hydroxyoctadecanoyl-[acyl-carrier protein] <=> (2E)-Octadecenoyl-[acp] + H2O (R07764, EC 2.3.1.-, 4.2.1.-). Catalysed by 3-hydroxyacyl-[acyl-carrier-protein] dehydratase: fabZ.
- (2E)-Octadecenoyl-[acp] <=> Octadecanoyl-[acyl-carrier protein]. (2E)-Octadecenoyl-[acp] + NADH + H+ <=> Octadecanoyl-[acyl-carrier protein] + NAD+ (R07765, EC 1.3.1.9). Catalysed by enoyl-[acyl-carrier protein] reductase I: CWO_01385.
- CoA <=> Acyl-carrier protein. CoA + Apo-[acyl-carrier protein] <=> Adenosine 3',5'-bisphosphate + Acyl-carrier protein (R01625, EC 2.7.8.7). Catalysed by holo-[acyl-carrier protein] synthase: CWO_01340.
- L-Glutamate <=> L-Glutamine. L-Glutamine + H2O <=> L-Glutamate + Ammonia (R00256, EC 6.3.5.5). Catalysed by carbamoyl-phosphate synthase large subunit: carB; carbamoyl-phosphate synthase small subunit: CWO_00720.
- L-Glutamate <=> D-Glutamate (R00260, EC 5.1.1.3). Catalysed by glutamate racemase: CWO_02910.
- Pyruvate <=> Acetyl-CoA. Pyruvate + CoA + NAD+ <=> Acetyl-CoA + CO2 + NADH + H+ (R00209, EC 1.2.1.104). Catalysed by pyruvate dehydrogenase E1 component: aceE (CWO_01045); dihydrolipoyl dehydrogenase: CWO_01055; pyruvate dehydrogenase E2 component (dihydrolipoyllysine-residue acetyltransferase): CWO_01050.
- L-Cysteine + [Enzyme]-cysteine <=> [Enzyme]-S-sulfanylcysteine. [Enzyme]-cysteine + L-Cysteine <=> [Enzyme]-S-sulfanylcysteine + L-Alanine (R07460, EC 2.8.1.7). Catalysed by cysteine desulfurase: CWO_03140.
- Phosphoenolpyruvate <=> Pyruvate. Nucleoside triphosphate + Pyruvate <=> NDP + Phosphoenolpyruvate (R02320, EC 2.7.1.40). Catalysed by pyruvate kinase: CWO_01665.
- 2-Oxoglutarate <=> Succinyl-CoA. 2-Oxoglutarate + CoA + NAD+ <=> Succinyl-CoA + CO2 + NADH + H+ (R08549, EC 1.2.1.105). Catalysed by 2-oxoglutarate dehydrogenase E1 component: sucA (CWO_01575); dihydrolipoyl dehydrogenase: CWO_01055; 2-oxoglutarate dehydrogenase E2 component (dihydrolipoamide succinyltransferase): CWO_01580.
- GDP <=> GTP. GTP + Pyruvate <=> GDP + Phosphoenolpyruvate (R00430, EC 2.7.1.40). Catalysed by pyruvate kinase: CWO_01665.
- Guanine <=> GMP. GMP + Diphosphate <=> Guanine + 5-Phospho-alpha-D-ribose 1-diphosphate (R01229, EC 2.4.2.22, 2.4.2.8). Catalysed by hypoxanthine phosphoribosyltransferase: CWO_00995; xanthine phosphoribosyltransferase: CWO_01305.
- Xanthine <=> Xanthosine 5'-phosphate. Xanthosine 5'-phosphate + Diphosphate <=> Xanthine + 5-Phospho-alpha-D-ribose 1-diphosphate (R02142, EC 2.4.2.22, 2.4.2.8). Catalysed by hypoxanthine phosphoribosyltransferase: CWO_00995; xanthine phosphoribosyltransferase: CWO_01305.
- Xanthosine <=> Xanthine. Xanthosine + Orthophosphate <=> Xanthine + alpha-D-Ribose 1-phosphate (R02297, EC 2.4.2.1). Catalysed by purine-nucleoside phosphorylase: deoD.
- Deoxyguanosine <=> Guanine. Deoxyguanosine + Orthophosphate <=> Guanine + 2-Deoxy-D-ribose 1-phosphate (R01969, EC 2.4.2.1). Catalysed by purine-nucleoside phosphorylase: deoD.
- Dihydrofolate <=> Folate. Dihydrofolate + NAD+ <=> Folate + NADH + H+ (R02235, EC 1.5.1.3). Catalysed by dihydrofolate reductase: CWO_00710.
- Folate <=> Tetrahydrofolate. Tetrahydrofolate + 2 NAD+ <=> Folate + 2 NADH + 2 H+ (R00937, EC 1.5.1.3). Catalysed by dihydrofolate reductase: CWO_00710.
- Tetrahydrofolate <=> 10-Formyltetrahydrofolate. L-Methionyl-tRNA + 10-Formyltetrahydrofolate <=> Tetrahydrofolate + N-Formylmethionyl-tRNA (R03940, EC 2.1.2.9). Catalysed by methionyl-tRNA formyltransferase: CWO_02630.
- Folate <=> Tetrahydrofolate. Tetrahydrofolate + 2 NADP+ <=> Folate + 2 NADPH + 2 H+ (R00940, EC 1.5.1.3). Catalysed by dihydrofolate reductase: CWO_00710.
- Dihydrofolate <=> Folate. Dihydrofolate + NADP+ <=> Folate + NADPH + H+ (R02236, EC 1.5.1.3). Catalysed by dihydrofolate reductase: CWO_00710.
- P1,P4-Bis(5'-adenosyl)tetraphosphate <=> ADP. P1,P4-Bis(5'-adenosyl)tetraphosphate + H2O <=> 2 ADP (R00125, EC 3.6.1.41). Catalysed by bis(5'-nucleosyl)-tetraphosphatase (symmetrical): apaH (CWO_00705).
- Adenosine <=> Adenine. Adenosine + Orthophosphate <=> Adenine + alpha-D-Ribose 1-phosphate (R01561, EC 2.4.2.1). Catalysed by purine-nucleoside phosphorylase: deoD.
- dATP <=> dADP. dATP + Pyruvate <=> dADP + Phosphoenolpyruvate (R01138, EC 2.7.1.40). Catalysed by pyruvate kinase: CWO_01665.
- dADP <=> dAMP. ATP + dAMP <=> ADP + dADP (R01547, EC 2.7.4.3). Catalysed by adenylate kinase: adk.
- Deoxyadenosine <=> Adenine. Deoxyadenosine + Orthophosphate <=> Adenine + 2-Deoxy-D-ribose 1-phosphate (R02557, EC 2.4.2.1). Catalysed by purine-nucleoside phosphorylase: deoD.
- Hypoxanthine <=> Deoxyinosine. Deoxyinosine + Orthophosphate <=> Hypoxanthine + 2-Deoxy-D-ribose 1-phosphate (R02748, EC 2.4.2.1). Catalysed by purine-nucleoside phosphorylase: deoD.
- IMP <=> Hypoxanthine. IMP + Diphosphate <=> Hypoxanthine + 5-Phospho-alpha-D-ribose 1-diphosphate (R01132, EC 2.4.2.8). Catalysed by hypoxanthine phosphoribosyltransferase: CWO_00995.
- IMP <=> GMP. IMP + Ammonia + NADP+ <=> GMP + NADPH + H+ (R01134, EC 1.7.1.7). Catalysed by GMP reductase: CWO_01040.
- Dimethylallyl diphosphate <=> tRNA containing 6-isopentenyladenosine. Dimethylallyl diphosphate + tRNA adenine <=> Diphosphate + tRNA containing 6-isopentenyladenosine (R01122, EC 2.5.1.75). Catalysed by tRNA dimethylallyltransferase: miaA (CWO_02980).
- D-Fructose 1-phosphate <=> Glycerone phosphate. D-Fructose 1-phosphate <=> Glycerone phosphate + D-Glyceraldehyde (R02568, EC 4.1.2.13). Catalysed by fructose-bisphosphate aldolase, class II: CWO_02380.
- alpha-D-Glucose 6-phosphate <=> alpha-D-Glucose. Protein N(pi)-phospho-L-histidine + D-Glucose <=> Protein histidine + alpha-D-Glucose 6-phosphate (R02738, EC 2.7.1.199). Catalysed by sugar PTS system EIIA component: CWO_00295; glucose PTS system EIICB or EIICBA component: CWO_01875.
- dCTP <=> dUTP. dCTP + H2O <=> dUTP + Ammonia (R02325, EC 3.5.4.13). Catalysed by dCTP deaminase: dcd (CWO_00525).
- dUDP <=> dUMP. ATP + dUMP <=> ADP + dUDP (R02098, EC 2.7.4.9). Catalysed by dTMP kinase: tmk.
- L-Serine <=> 5,10-Methylenetetrahydromethanopterin. L-Serine + 5,6,7,8-Tetrahydromethanopterin <=> 5,10-Methylenetetrahydromethanopterin + Glycine + H2O (R09099, EC 2.1.2.1). Catalysed by glycine hydroxymethyltransferase: glyA.
- Heme <=> Heme O. Heme + H2O + trans,trans-Farnesyl diphosphate <=> Heme O + Diphosphate (R07411, EC 2.5.1.141). Catalysed by heme o synthase: CWO_02475.
- alpha-D-Ribose 1-phosphate <=> D-Ribose 5-phosphate (R01057, EC 5.4.2.7). Catalysed by phosphopentomutase: CWO_02850.
- Thiamin diphosphate <=> Thiamin triphosphate. Thiamin diphosphate + ADP <=> Thiamin triphosphate + AMP (R11319, EC 2.7.4.3). Catalysed by adenylate kinase: adk.
- Inositol 1-phosphate <=> myo-Inositol. Inositol 1-phosphate + H2O <=> myo-Inositol + Orthophosphate (R01185, EC 3.1.3.25). Catalysed by myo-inositol-1(or 4)-monophosphatase: CWO_01490.
- Links Ubiquinol and Ubiquinone. 2 Ubiquinol + Oxygen + 8 H+ <=> 2 Ubiquinone + 2 H2O + 8 H+ (R11335, EC 7.1.1.3). Catalysed by cytochrome o ubiquinol oxidase subunit II: CWO_02495; cytochrome o ubiquinol oxidase subunit I: CWO_02490.
- meso-2,6-Diaminoheptanedioate <=> UDP-N-acetylmuramoyl-L-alanyl-gamma-D-glutamyl-meso-2,6-diaminopimelate. ATP + UDP-N-acetylmuramoyl-L-alanyl-D-glutamate + meso-2,6-Diaminoheptanedioate <=> ADP + Orthophosphate + UDP-N-acetylmuramoyl-L-alanyl-gamma-D-glutamyl-meso-2,6-diaminopimelate (R02788, EC 6.3.2.13). Catalysed by UDP-N-acetylmuramoyl-L-alanyl-D-glutamate--2,6-diaminopimelate ligase: CWO_01145.
- UDP-N-acetylmuramoyl-L-alanyl-D-glutamyl-6-carboxy-L-lysyl-D-alanyl-D-alanine <=> Undecaprenyl-diphospho-N-acetylmuramoyl-L-alanyl-D-glutamyl-meso-2,6-diaminopimeloyl-D-alanyl-D-alanine. UDP-N-acetylmuramoyl-L-alanyl-D-glutamyl-6-carboxy-L-lysyl-D-alanyl-D-alanine + di-trans,poly-cis-Undecaprenyl phosphate <=> UMP + Undecaprenyl-diphospho-N-acetylmuramoyl-L-alanyl-D-glutamyl-meso-2,6-diaminopimeloyl-D-alanyl-D-alanine (R05630, EC 2.7.8.13). Catalysed by phospho-N-acetylmuramoyl-pentapeptide-transferase: mraY (CWO_01130).
- Undecaprenyl-diphospho-N-acetylmuramoyl-L-alanyl-D-glutamyl-meso-2,6-diaminopimeloyl-D-alanyl-D-alanine <=> Undecaprenyl-diphospho-N-acetylmuramoyl-(N-acetylglucosamine)-L-alanyl-D-glutamyl-meso-2,6-diaminopimeloyl-D-alanyl-D-alanine. Undecaprenyl-diphospho-N-acetylmuramoyl-L-alanyl-D-glutamyl-meso-2,6-diaminopimeloyl-D-alanyl-D-alanine + UDP-N-acetyl-alpha-D-glucosamine <=> Undecaprenyl-diphospho-N-acetylmuramoyl-(N-acetylglucosamine)-L-alanyl-D-glutamyl-meso-2,6-diaminopimeloyl-D-alanyl-D-alanine + UDP (R05032, EC 2.4.1.227). Catalysed by UDP-N-acetylglucosamine--N-acetylmuramyl-(pentapeptide) pyrophosphoryl-undecaprenol N-acetylglucosamine transferase: murG (CWO_01115).
- Nicotinate D-ribonucleotide <=> Nicotinate. Nicotinate D-ribonucleotide + Diphosphate + ADP + Orthophosphate <=> Nicotinate + 5-Phospho-alpha-D-ribose 1-diphosphate + ATP + H2O + H+ (R01724, EC 6.3.4.21). Catalysed by nicotinate phosphoribosyltransferase: CWO_01900.
- Nicotinate D-ribonucleoside <=> Nicotinate. Nicotinate D-ribonucleoside + Orthophosphate <=> Nicotinate + alpha-D-Ribose 1-phosphate + H+ (R02295, EC 2.4.2.1). Catalysed by purine-nucleoside phosphorylase: deoD.
- NAD+ <=> NADP+. ATP + NAD+ <=> ADP + NADP+ (R00104, EC 2.7.1.23). Catalysed by NAD+ kinase: ppnK (CWO_00945).
- dGDP <=> dGTP. dGTP + Pyruvate <=> dGDP + Phosphoenolpyruvate (R01858, EC 2.7.1.40). Catalysed by pyruvate kinase: CWO_01665.
- dGDP <=> dGMP. ATP + dGMP <=> ADP + dGDP (R02090, EC 2.7.4.8). Catalysed by guanylate kinase: gmk.
- Indole <=> L-Tryptophan. L-Serine + Indole <=> L-Tryptophan + H2O (R00674, EC 4.2.1.20). Catalysed by tryptophan synthase beta chain: CWO_01455.
- O-Phospho-L-serine <=> L-Cysteine. O-Phospho-L-serine + Hydrogen sulfide <=> L-Cysteine + Orthophosphate (R07274, EC 2.5.1.47). Catalysed by cysteine synthase: CWO_00310.
- 7,8-Diaminononanoate <=> 8-Amino-7-(carboxyamino)nonanoate. 7,8-Diaminononanoate + CO2 <=> 8-Amino-7-(carboxyamino)nonanoate (R12933, EC 6.3.3.3). Catalysed by dethiobiotin synthetase: CWO_01515.
- Tetrahydrobiopterin <=> 7,8-Dihydrobiopterin. Tetrahydrobiopterin + NADP+ <=> 7,8-Dihydrobiopterin + NADPH + H+ (R11765, EC 1.5.1.3). Catalysed by dihydrofolate reductase: CWO_00710.
- Propanoate <=> Propanoyl phosphate. ATP + Propanoate <=> ADP + Propanoyl phosphate (R01353, EC 2.7.2.1). Catalysed by acetate kinase: CWO_00890.
- D-Tagatose 6-phosphate <=> D-Tagatose 1,6-bisphosphate. D-Tagatose 6-phosphate + ATP <=> D-Tagatose 1,6-bisphosphate + ADP (R03236, EC 2.7.1.11). Catalysed by 6-phosphofructokinase 1: CWO_01590.
- D-Tagatose 6-phosphate <=> D-Tagatose 1,6-bisphosphate. CTP + D-Tagatose 6-phosphate <=> CDP + D-Tagatose 1,6-bisphosphate (R03237, EC 2.7.1.11). Catalysed by 6-phosphofructokinase 1: CWO_01590.
- D-Tagatose 6-phosphate <=> D-Tagatose 1,6-bisphosphate. UTP + D-Tagatose 6-phosphate <=> UDP + D-Tagatose 1,6-bisphosphate (R03238, EC 2.7.1.11). Catalysed by 6-phosphofructokinase 1: CWO_01590.
- D-Tagatose 6-phosphate <=> D-Tagatose 1,6-bisphosphate. ITP + D-Tagatose 6-phosphate <=> IDP + D-Tagatose 1,6-bisphosphate (R03239, EC 2.7.1.11). Catalysed by 6-phosphofructokinase 1: CWO_01590.
- myo-Inositol 4-phosphate <=> myo-Inositol. myo-Inositol 4-phosphate + H2O <=> myo-Inositol + Orthophosphate (R01186, EC 3.1.3.25). Catalysed by myo-inositol-1(or 4)-monophosphatase: CWO_01490.
- 3'-Phosphoadenylyl sulfate <=> Adenylyl sulfate. 3'-Phosphoadenylyl sulfate + H2O <=> Adenylyl sulfate + Orthophosphate (R00508, EC 3.1.3.7). Catalysed by 3'(2'), 5'-bisphosphate nucleotidase: CWO_02940.
- Cardiolipin <=> Phosphatidylglycerol. 2 Phosphatidylglycerol <=> Cardiolipin + Glycerol (R07390, EC 2.7.8.-). Catalysed by cardiolipin synthase A/B: cls (CWO_01425).
- D-Glucose 6-phosphate <=> D-Fructose 6-phosphate (R00771, EC 5.3.1.9). Catalysed by glucose-6-phosphate isomerase: pgi.
- Cys-Gly <=> Glycine + L-Cysteine. Cys-Gly + H2O <=> L-Cysteine + Glycine (R00899, EC 3.4.11.1). Catalysed by leucyl aminopeptidase: CWO_01940.
- R-S-Cysteinylglycine <=> S-Substituted L-cysteine. R-S-Cysteinylglycine + H2O <=> S-Substituted L-cysteine + Glycine (R04951, EC 3.4.11.1). Catalysed by leucyl aminopeptidase: CWO_01940.
- Acyl-[acyl-carrier protein] <=> trans-2,3-Dehydroacyl-[acyl-carrier protein]. Acyl-[acyl-carrier protein] + NADP+ <=> trans-2,3-Dehydroacyl-[acyl-carrier protein] + NADPH + H+ (R01404, EC 1.3.1.10). Catalysed by enoyl-[acyl-carrier protein] reductase I: CWO_01385.
- (R)-S-Lactoylglutathione <=> (R)-Lactate. (R)-S-Lactoylglutathione + H2O <=> Glutathione + (R)-Lactate (R01736, EC 3.1.2.6). Catalysed by hydroxyacylglutathione hydrolase: CWO_01280.
- D-Mannitol 1-phosphate <=> D-Fructose 6-phosphate. D-Mannitol 1-phosphate + NAD+ <=> D-Fructose 6-phosphate + NADH + H+ (R00758, EC 1.1.1.17). Catalysed by mannitol-1-phosphate 5-dehydrogenase: CWO_02990.
- Nicotinamide-beta-riboside <=> Nicotinamide. Nicotinamide-beta-riboside + Orthophosphate <=> Nicotinamide + alpha-D-Ribose 1-phosphate (R02294, EC 2.4.2.1). Catalysed by purine-nucleoside phosphorylase: deoD.
- Deoxyuridine <=> Uracil. Deoxyuridine + Orthophosphate <=> Uracil + 2-Deoxy-D-ribose 1-phosphate (R02484, EC 2.4.2.1). Catalysed by purine-nucleoside phosphorylase: deoD.
- Mannitol <=> D-Mannitol 1-phosphate. Protein N(pi)-phospho-L-histidine + Mannitol <=> Protein histidine + D-Mannitol 1-phosphate (R02704, EC 2.7.1.197). Catalysed by mannitol PTS system EIICBA or EIICB component: CWO_02995.
- beta-D-Fructose 6-phosphate <=> alpha-D-Glucose 6-phosphate. alpha-D-Glucose 6-phosphate <=> beta-D-Fructose 6-phosphate (R02740, EC 5.3.1.9). Catalysed by glucose-6-phosphate isomerase: pgi.
- 2-Deoxy-D-ribose 1-phosphate <=> 2-Deoxy-D-ribose 5-phosphate (R02749, EC 5.4.2.7). Catalysed by phosphopentomutase: CWO_02850.
- 3-Oxoacyl-[acyl-carrier protein] <=> (3R)-3-Hydroxyacyl-[acyl-carrier protein]. (3R)-3-Hydroxyacyl-[acyl-carrier protein] + NADP+ <=> 3-Oxoacyl-[acyl-carrier protein] + NADPH + H+ (R02767, EC 1.1.1.100). Catalysed by 3-oxoacyl-[acyl-carrier protein] reductase: CWO_01850.
- (3R)-3-Hydroxyacyl-[acyl-carrier protein] <=> trans-2,3-Dehydroacyl-[acyl-carrier protein]. (3R)-3-Hydroxyacyl-[acyl-carrier protein] <=> trans-2,3-Dehydroacyl-[acyl-carrier protein] + H2O (R10208, EC 4.2.1.59). Catalysed by 3-hydroxyacyl-[acyl-carrier-protein] dehydratase: fabZ.
- UDP-N-acetylmuramoyl-L-alanine <=> UDP-N-acetylmuramoyl-L-alanyl-D-glutamate. ATP + UDP-N-acetylmuramoyl-L-alanine + D-Glutamate <=> ADP + Orthophosphate + UDP-N-acetylmuramoyl-L-alanyl-D-glutamate (R02783, EC 6.3.2.9). Catalysed by UDP-N-acetylmuramoylalanine--D-glutamate ligase: murD (CWO_01125).
- UDPMurNAc(oyl-L-Ala-D-gamma-Glu-L-Lys-D-Ala-D-Ala) <=> MurAc(oyl-L-Ala-D-gamma-Glu-L-Lys-D-Ala-D-Ala)-diphospho-undecaprenol. UDPMurNAc(oyl-L-Ala-D-gamma-Glu-L-Lys-D-Ala-D-Ala) + di-trans,poly-cis-Undecaprenyl phosphate <=> UMP + MurAc(oyl-L-Ala-D-gamma-Glu-L-Lys-D-Ala-D-Ala)-diphospho-undecaprenol (R05629, EC 2.7.8.13). Catalysed by phospho-N-acetylmuramoyl-pentapeptide-transferase: mraY.
- MurAc(oyl-L-Ala-D-gamma-Glu-L-Lys-D-Ala-D-Ala)-diphospho-undecaprenol <=> Undecaprenyl-diphospho-N-acetylmuramoyl-(N-acetylglucosamine)-L-alanyl-gamma-D-glutamyl-L-lysyl-D-alanyl-D-alanine. MurAc(oyl-L-Ala-D-gamma-Glu-L-Lys-D-Ala-D-Ala)-diphospho-undecaprenol + UDP-N-acetyl-alpha-D-glucosamine <=> Undecaprenyl-diphospho-N-acetylmuramoyl-(N-acetylglucosamine)-L-alanyl-gamma-D-glutamyl-L-lysyl-D-alanyl-D-alanine + UDP (R05662, EC 2.4.1.227). Catalysed by UDP-N-acetylglucosamine--N-acetylmuramyl-(pentapeptide) pyrophosphoryl-undecaprenol N-acetylglucosamine transferase: murG.
- UDP-N-acetylmuramoyl-L-alanine <=> UDP-N-acetylmuramate. ATP + UDP-N-acetylmuramate + L-Alanine <=> ADP + Orthophosphate + UDP-N-acetylmuramoyl-L-alanine (R03193, EC 6.3.2.8). Catalysed by UDP-N-acetylmuramate--alanine ligase: CWO_01110.
- Carbamate <=> Carbamoyl phosphate. ATP + Carbamate <=> ADP + Carbamoyl phosphate (R01395, EC 6.3.5.5). Catalysed by carbamoyl-phosphate synthase large subunit: carB; carbamoyl-phosphate synthase small subunit: CWO_00720.
- Glutaminyl-tRNA <=> L-Glutamine. ATP + L-Glutamine + tRNA(Gln) <=> AMP + Diphosphate + Glutaminyl-tRNA (R03652, EC 6.1.1.18). Catalysed by glutaminyl-tRNA synthetase: CWO_02175.
- Selenohomocysteine <=> L-Selenomethionine. Selenohomocysteine + 5-Methyltetrahydropteroyltri-L-glutamate <=> L-Selenomethionine + Tetrahydropteroyltri-L-glutamate (R09365, EC 2.1.1.14). Catalysed by 5-methyltetrahydropteroyltriglutamate--homocysteine methyltransferase: CWO_00145.
- L-Selenomethionine <=> Selenomethionyl-tRNA(Met). ATP + L-Selenomethionine + tRNA(Met) <=> AMP + Diphosphate + Selenomethionyl-tRNA(Met) (R04773, EC 6.1.1.10). Catalysed by methionyl-tRNA synthetase: CWO_00530.
- gamma-L-Glutamyl-L-2-aminobutyrate <=> Ophthalmate. ATP + gamma-L-Glutamyl-L-2-aminobutyrate + Glycine <=> ADP + Orthophosphate + Ophthalmate (R10994, EC 6.3.2.3). Catalysed by glutathione synthase: CWO_02875.
- Acyl-[acyl-carrier protein] + Malonyl-[acyl-carrier protein] <=> 3-Oxoacyl-[acyl-carrier protein] + CO2 + Acyl-carrier protein (R02768, EC 2.3.1.41). Catalysed by 3-oxoacyl-[acyl-carrier-protein] synthase I: CWO_00435.

Other genes on the map:
- CWO_00010: F0F1 ATP synthase subunit A [K02108]
- CWO_00020: F0F1 ATP synthase subunit B [K02109]
- CWO_00015: F0F1 ATP synthase subunit C [K02110]
- CWO_00030: F0F1 ATP synthase subunit alpha [K02111; EC 7.1.2.2, 7.2.2.1]
- CWO_00040: F0F1 ATP synthase subunit beta [K02112; EC 7.1.2.2, 7.2.2.1]
- CWO_00025: F0F1 ATP synthase subunit delta [K02113]
- atpC (CWO_00045): F0F1 ATP synthase subunit epsilon [K02114]
- CWO_00035: F0F1 ATP synthase subunit gamma [K02115]
- CWO_02485: cytochrome O ubiquinol oxidase subunit III [K02299]
- CWO_02480: cytochrome O ubiquinol oxidase subunit IV [K02300]
- CWO_01150: cell division protein FtsI [K03587; EC 3.4.16.4]
- CWO_01020: penicillin-binding protein 1b [K05365; EC 2.4.99.28, 3.4.16.4]

Modules complete in this genome:
- Cysteine biosynthesis, serine => cysteine (M00021)
- Shikimate pathway, phosphoenolpyruvate + erythrose-4P => chorismate (M00022)
- Histidine biosynthesis, PRPP => histidine (M00026)
- Ornithine biosynthesis, glutamate => ornithine (M00028)
- De novo pyrimidine biosynthesis, glutamine (+ PRPP) => UMP (M00051)
- NADH:quinone oxidoreductase, prokaryotes (M00144)
- Glycolysis, core module involving three-carbon compounds (M00002)
- PRPP biosynthesis, ribose-5P => PRPP (M00005)
- Pentose phosphate pathway, non-oxidative phase, fructose-6P => ribose-5P (M00007)
- Threonine biosynthesis, aspartate => homoserine => threonine (M00018)
- Assimilatory sulfate reduction, sulfate => H2S (M00176)
- Cytochrome o ubiquinol oxidase (M00417)
- F-type ATPase, prokaryotes and chloroplasts (M00157)
- Fatty acid biosynthesis, elongation (M00083)
- Pyruvate oxidation, pyruvate => acetyl-CoA (M00307)
- Arginine biosynthesis, ornithine => arginine (M00844)
- Lipoic acid biosynthesis, plants and bacteria, octanoyl-ACP => dihydrolipoyl-E2/H (M00881)

Related pathways:
- Glycolysis / Gluconeogenesis; Citrate cycle (TCA cycle); Pentose phosphate pathway; Fructose and mannose metabolism; Fatty acid biosynthesis; Oxidative phosphorylation; Arginine biosynthesis; Purine metabolism; Pyrimidine metabolism; Alanine, aspartate and glutamate metabolism; Glycine, serine and threonine metabolism; Monobactam biosynthesis; Cysteine and methionine metabolism; Valine, leucine and isoleucine degradation; Valine, leucine and isoleucine biosynthesis; Lysine biosynthesis; Lysine degradation; Arginine and proline metabolism; Histidine metabolism; Phenylalanine, tyrosine and tryptophan biosynthesis; Selenocompound metabolism; D-Amino acid metabolism; Glutathione metabolism; Starch and sucrose metabolism; Amino sugar and nucleotide sugar metabolism; Lipopolysaccharide biosynthesis; Exopolysaccharide biosynthesis; Peptidoglycan biosynthesis; Teichoic acid biosynthesis; Inositol phosphate metabolism; Pyruvate metabolism; Glyoxylate and dicarboxylate metabolism; Propanoate metabolism; One carbon pool by folate; Methane metabolism; Carbon fixation by Calvin cycle; Other carbon fixation pathways; Thiamine metabolism; Riboflavin metabolism; Vitamin B6 metabolism; Nicotinate and nicotinamide metabolism; Pantothenate and CoA biosynthesis; Biotin metabolism; Lipoic acid metabolism; Folate biosynthesis; Porphyrin metabolism; Terpenoid backbone biosynthesis; Sulfur metabolism; Biosynthesis of various plant secondary metabolites
